Fatty acid metabolism - Streptomyces pluripotens
KEGG pathway splu01212
Organism: Streptomyces pluripotens (Prokaryotes > Bacteria > Actinomycetota > Streptomyces)
The steps and any description are KEGG's general ones. This genome's genes are matched to them by orthology.
Class: Pathway map

[beta-Oxidation (module M00087, complete in this genome)]
(1) Palmitoyl-CoA => trans-Hexadec-2-enoyl-CoA. Palmitoyl-CoA + FAD <=> trans-Hexadec-2-enoyl-CoA + FADH2 (R01279, EC 1.3.3.6, 1.3.8.7, 1.3.8.8). Catalysed by acyl-CoA oxidase: LK06_031425; acyl-CoA dehydrogenase: LK06_005280, LK06_026025, LK06_029065; long-chain-acyl-CoA dehydrogenase: LK06_010680.
(2) trans-Hexadec-2-enoyl-CoA <=> (S)-3-Hydroxyhexadecanoyl-CoA. (S)-3-Hydroxyhexadecanoyl-CoA <=> trans-Hexadec-2-enoyl-CoA + H2O (R04738, EC 4.2.1.17). Catalysed by enoyl-CoA hydratase: LK06_023620; 3-hydroxyacyl-CoA dehydrogenase / enoyl-CoA hydratase / 3-hydroxybutyryl-CoA epimerase: LK06_028495.
(3) (S)-3-Hydroxyhexadecanoyl-CoA <=> 3-Oxopalmitoyl-CoA. (S)-3-Hydroxyhexadecanoyl-CoA + NAD+ <=> 3-Oxopalmitoyl-CoA + NADH + H+ (R04737, EC 1.1.1.35). Catalysed by 3-hydroxyacyl-CoA dehydrogenase / enoyl-CoA hydratase / 3-hydroxybutyryl-CoA epimerase: LK06_028495.
(4) 3-Oxopalmitoyl-CoA <=> Tetradecanoyl-CoA + Acetyl-CoA. Tetradecanoyl-CoA + Acetyl-CoA <=> CoA + 3-Oxopalmitoyl-CoA (R03991, EC 2.3.1.16). Catalysed by acetyl-CoA acyltransferase: LK06_008455, LK06_026475.
(5) Tetradecanoyl-CoA => trans-Tetradec-2-enoyl-CoA. Tetradecanoyl-CoA + FAD <=> trans-Tetradec-2-enoyl-CoA + FADH2 (R03990, EC 1.3.3.6, 1.3.8.7, 1.3.8.8). Catalysed by acyl-CoA oxidase: LK06_031425; acyl-CoA dehydrogenase: LK06_005280, LK06_026025, LK06_029065; long-chain-acyl-CoA dehydrogenase: LK06_010680.
(6) trans-Tetradec-2-enoyl-CoA <=> (S)-3-Hydroxytetradecanoyl-CoA. (S)-3-Hydroxytetradecanoyl-CoA <=> trans-Tetradec-2-enoyl-CoA + H2O (R04740, EC 4.2.1.17). Catalysed by enoyl-CoA hydratase: LK06_023620; 3-hydroxyacyl-CoA dehydrogenase / enoyl-CoA hydratase / 3-hydroxybutyryl-CoA epimerase: LK06_028495.
(7) (S)-3-Hydroxytetradecanoyl-CoA <=> 3-Oxotetradecanoyl-CoA. (S)-3-Hydroxytetradecanoyl-CoA + NAD+ <=> 3-Oxotetradecanoyl-CoA + NADH (R04739, EC 1.1.1.35). Catalysed by 3-hydroxyacyl-CoA dehydrogenase / enoyl-CoA hydratase / 3-hydroxybutyryl-CoA epimerase: LK06_028495.
(8) 3-Oxotetradecanoyl-CoA <=> Lauroyl-CoA + Acetyl-CoA. Lauroyl-CoA + Acetyl-CoA <=> CoA + 3-Oxotetradecanoyl-CoA (R03858, EC 2.3.1.16). Catalysed by acetyl-CoA acyltransferase: LK06_008455, LK06_026475.
(9) Lauroyl-CoA => 2-trans-Dodecenoyl-CoA. Lauroyl-CoA + FAD <=> 2-trans-Dodecenoyl-CoA + FADH2 (R03857, EC 1.3.3.6, 1.3.8.7, 1.3.8.8). Catalysed by acyl-CoA oxidase: LK06_031425; acyl-CoA dehydrogenase: LK06_005280, LK06_026025, LK06_029065; long-chain-acyl-CoA dehydrogenase: LK06_010680.
(10) 2-trans-Dodecenoyl-CoA <=> (S)-3-Hydroxydodecanoyl-CoA. (S)-3-Hydroxydodecanoyl-CoA <=> 2-trans-Dodecenoyl-CoA + H2O (R04170, EC 4.2.1.17). Catalysed by enoyl-CoA hydratase: LK06_023620; 3-hydroxyacyl-CoA dehydrogenase / enoyl-CoA hydratase / 3-hydroxybutyryl-CoA epimerase: LK06_028495.
(11) (S)-3-Hydroxydodecanoyl-CoA <=> 3-Oxododecanoyl-CoA. (S)-3-Hydroxydodecanoyl-CoA + NAD+ <=> 3-Oxododecanoyl-CoA + NADH + H+ (R04741, EC 1.1.1.35). Catalysed by 3-hydroxyacyl-CoA dehydrogenase / enoyl-CoA hydratase / 3-hydroxybutyryl-CoA epimerase: LK06_028495.
(12) 3-Oxododecanoyl-CoA <=> Decanoyl-CoA + Acetyl-CoA. Decanoyl-CoA + Acetyl-CoA <=> CoA + 3-Oxododecanoyl-CoA (R04742, EC 2.3.1.16). Catalysed by acetyl-CoA acyltransferase: LK06_008455, LK06_026475.
(13) Decanoyl-CoA => trans-Dec-2-enoyl-CoA. Decanoyl-CoA + FAD <=> trans-Dec-2-enoyl-CoA + FADH2 (R04754, EC 1.3.3.6, 1.3.8.7, 1.3.8.8). Catalysed by acyl-CoA oxidase: LK06_031425; acyl-CoA dehydrogenase: LK06_005280, LK06_026025, LK06_029065; long-chain-acyl-CoA dehydrogenase: LK06_010680.
(14) trans-Dec-2-enoyl-CoA <=> (S)-Hydroxydecanoyl-CoA. (S)-Hydroxydecanoyl-CoA <=> trans-Dec-2-enoyl-CoA + H2O (R04744, EC 4.2.1.17). Catalysed by enoyl-CoA hydratase: LK06_023620; 3-hydroxyacyl-CoA dehydrogenase / enoyl-CoA hydratase / 3-hydroxybutyryl-CoA epimerase: LK06_028495.
(15) (S)-Hydroxydecanoyl-CoA <=> 3-Oxodecanoyl-CoA. Reaction R04743. No gene is listed for this step.
(16) 3-Oxodecanoyl-CoA <=> Octanoyl-CoA + Acetyl-CoA. Octanoyl-CoA + Acetyl-CoA <=> CoA + 3-Oxodecanoyl-CoA (R03778, EC 2.3.1.16). Catalysed by acetyl-CoA acyltransferase: LK06_008455, LK06_026475.
(17) Octanoyl-CoA => trans-Oct-2-enoyl-CoA. Octanoyl-CoA + FAD <=> trans-Oct-2-enoyl-CoA + FADH2 (R03777, EC 1.3.3.6, 1.3.8.7, 1.3.8.8). Catalysed by acyl-CoA oxidase: LK06_031425; acyl-CoA dehydrogenase: LK06_005280, LK06_026025, LK06_029065; long-chain-acyl-CoA dehydrogenase: LK06_010680.
(18) trans-Oct-2-enoyl-CoA <=> (S)-3-Hydroxyoctanoyl-CoA. (S)-3-Hydroxyoctanoyl-CoA <=> trans-Oct-2-enoyl-CoA + H2O (R04746, EC 4.2.1.17). Catalysed by enoyl-CoA hydratase: LK06_023620; 3-hydroxyacyl-CoA dehydrogenase / enoyl-CoA hydratase / 3-hydroxybutyryl-CoA epimerase: LK06_028495.
(19) (S)-3-Hydroxyoctanoyl-CoA <=> 3-Oxooctanoyl-CoA. (S)-3-Hydroxyoctanoyl-CoA + NAD+ <=> 3-Oxooctanoyl-CoA + NADH + H+ (R04745, EC 1.1.1.35). Catalysed by 3-hydroxyacyl-CoA dehydrogenase / enoyl-CoA hydratase / 3-hydroxybutyryl-CoA epimerase: LK06_028495.
(20) 3-Oxooctanoyl-CoA <=> Hexanoyl-CoA + Acetyl-CoA. Hexanoyl-CoA + Acetyl-CoA <=> CoA + 3-Oxooctanoyl-CoA (R04747, EC 2.3.1.16). Catalysed by acetyl-CoA acyltransferase: LK06_008455, LK06_026475.
(21) Hexanoyl-CoA => trans-Hex-2-enoyl-CoA. Hexanoyl-CoA + FAD <=> trans-Hex-2-enoyl-CoA + FADH2 (R04751, EC 1.3.3.6, 1.3.8.7, 1.3.8.8). Catalysed by acyl-CoA oxidase: LK06_031425; acyl-CoA dehydrogenase: LK06_005280, LK06_026025, LK06_029065; long-chain-acyl-CoA dehydrogenase: LK06_010680.
(22) trans-Hex-2-enoyl-CoA <=> (S)-Hydroxyhexanoyl-CoA. (S)-Hydroxyhexanoyl-CoA <=> trans-Hex-2-enoyl-CoA + H2O (R04749, EC 4.2.1.17). Catalysed by enoyl-CoA hydratase: LK06_023620; 3-hydroxyacyl-CoA dehydrogenase / enoyl-CoA hydratase / 3-hydroxybutyryl-CoA epimerase: LK06_028495.
(23) (S)-Hydroxyhexanoyl-CoA <=> 3-Oxohexanoyl-CoA. (S)-Hydroxyhexanoyl-CoA + NAD+ <=> 3-Oxohexanoyl-CoA + NADH + H+ (R04748, EC 1.1.1.35). Catalysed by 3-hydroxyacyl-CoA dehydrogenase / enoyl-CoA hydratase / 3-hydroxybutyryl-CoA epimerase: LK06_028495.
(24) 3-Oxohexanoyl-CoA <=> Butanoyl-CoA + Acetyl-CoA. Acetyl-CoA + Butanoyl-CoA <=> CoA + 3-Oxohexanoyl-CoA (R01177, EC 2.3.1.16, 2.3.1.9). Catalysed by acetyl-CoA C-acetyltransferase: LK06_006990, LK06_008600, LK06_019955, LK06_023355, LK06_028490, LK06_030460; acetyl-CoA acyltransferase: LK06_008455, LK06_026475.
(25) Butanoyl-CoA <=> Crotonoyl-CoA. Butanoyl-CoA + FAD <=> FADH2 + Crotonoyl-CoA (R01175, EC 1.3.3.6, 1.3.8.7). Catalysed by acyl-CoA oxidase: LK06_031425; acyl-CoA dehydrogenase: LK06_005280, LK06_026025, LK06_029065.
(26) Crotonoyl-CoA <=> (S)-3-Hydroxybutanoyl-CoA. (S)-3-Hydroxybutanoyl-CoA <=> Crotonoyl-CoA + H2O (R03026, EC 4.2.1.17). Catalysed by enoyl-CoA hydratase: LK06_023620; 3-hydroxyacyl-CoA dehydrogenase / enoyl-CoA hydratase / 3-hydroxybutyryl-CoA epimerase: LK06_028495.
(27) (S)-3-Hydroxybutanoyl-CoA <=> Acetoacetyl-CoA. (S)-3-Hydroxybutanoyl-CoA + NAD+ <=> Acetoacetyl-CoA + NADH + H+ (R01975, EC 1.1.1.35). Catalysed by 3-hydroxyacyl-CoA dehydrogenase / enoyl-CoA hydratase / 3-hydroxybutyryl-CoA epimerase: LK06_028495.
(28) Acetoacetyl-CoA <=> Acetyl-CoA. 2 Acetyl-CoA <=> CoA + Acetoacetyl-CoA (R00238, EC 2.3.1.16, 2.3.1.9). Catalysed by acetyl-CoA C-acetyltransferase: LK06_006990, LK06_008600, LK06_019955, LK06_023355, LK06_028490, LK06_030460; acetyl-CoA acyltransferase: LK06_008455, LK06_026475.

[Fatty acid biosynthesis, initiation (module M00082, partly present)]
(1) Acetyl-CoA => Malonyl-CoA. ATP + Acetyl-CoA + HCO3- <=> ADP + Orthophosphate + Malonyl-CoA (R00742, EC 6.4.1.2). Catalysed by acetyl-CoA/propionyl-CoA/long-chain acyl-CoA carboxylase, biotin carboxylase, biotin carboxyl carrier protein: LK06_020765.
(2) Malonyl-CoA => Malonyl-[acyl-carrier protein]. Malonyl-CoA + Acyl-carrier protein <=> CoA + Malonyl-[acyl-carrier protein] (R01626, EC 2.3.1.39). Catalysed by [acyl-carrier-protein] S-malonyltransferase: LK06_000940, LK06_008835, LK06_012755.
(3) From the substrate of step 1: Acetyl-CoA => Acetyl-[acyl-carrier protein]. Reaction R01624. No gene is listed for this step.
(4) Acetyl-[acyl-carrier protein] + Malonyl-[acyl-carrier protein] => Acetoacetyl-[acp]. Acetyl-[acyl-carrier protein] + Malonyl-[acyl-carrier protein] <=> Acetoacetyl-[acp] + CO2 + Acyl-carrier protein (R04355, EC 2.3.1.179). Catalysed by 3-oxoacyl-[acyl-carrier-protein] synthase II: LK06_008850, LK06_012815, LK06_031610, LK06_031625.
  Alternative to steps 3-4: Acetyl-CoA + Malonyl-[acyl-carrier protein] => Acetoacetyl-[acp]. Acetyl-CoA + Malonyl-[acyl-carrier protein] <=> Acetoacetyl-[acp] + CoA + CO2 (R10707, EC 2.3.1.180). Catalysed by 3-oxoacyl-[acyl-carrier-protein] synthase III: LK06_000015, LK06_002770, LK06_008840, LK06_028110, LK06_031555.

[Further reactions]
  Acetoacetyl-[acp] => (3R)-3-Hydroxybutanoyl-[acyl-carrier protein]. (3R)-3-Hydroxybutanoyl-[acyl-carrier protein] + NADP+ <=> Acetoacetyl-[acp] + NADPH + H+ (R04533, EC 1.1.1.100). Catalysed by 3-oxoacyl-[acyl-carrier protein] reductase: LK06_003150, LK06_005970, LK06_006125, LK06_007000, LK06_012790, LK06_014830, LK06_024935, LK06_027570.
  (3R)-3-Hydroxybutanoyl-[acyl-carrier protein] => But-2-enoyl-[acyl-carrier protein]. (3R)-3-Hydroxybutanoyl-[acyl-carrier protein] <=> But-2-enoyl-[acyl-carrier protein] + H2O (R04428, EC 4.2.1.59). Catalysed by 3-hydroxyacyl-[acyl-carrier-protein] dehydratase: LK06_012800.
  Butyryl-[acp] + Malonyl-[acyl-carrier protein] => 3-Oxohexanoyl-[acp]. Butyryl-[acp] + Malonyl-[acyl-carrier protein] <=> 3-Oxohexanoyl-[acp] + CO2 + Acyl-carrier protein (R04952, EC 2.3.1.179). Catalysed by 3-oxoacyl-[acyl-carrier-protein] synthase II: LK06_008850, LK06_012815, LK06_031610, LK06_031625.
  3-Oxohexanoyl-[acp] => (3R)-3-Hydroxyhexanoyl-[acyl-carrier protein]. (3R)-3-Hydroxyhexanoyl-[acyl-carrier protein] + NADP+ <=> 3-Oxohexanoyl-[acp] + NADPH + H+ (R04953, EC 1.1.1.100). Catalysed by 3-oxoacyl-[acyl-carrier protein] reductase: LK06_003150, LK06_005970, LK06_006125, LK06_007000, LK06_012790, LK06_014830, LK06_024935, LK06_027570.
  (3R)-3-Hydroxyhexanoyl-[acyl-carrier protein] => trans-Hex-2-enoyl-[acp]. (3R)-3-Hydroxyhexanoyl-[acyl-carrier protein] <=> trans-Hex-2-enoyl-[acp] + H2O (R04954, EC 4.2.1.59). Catalysed by 3-hydroxyacyl-[acyl-carrier-protein] dehydratase: LK06_012800.
  Hexanoyl-[acp] + Malonyl-[acyl-carrier protein] => 3-Oxooctanoyl-[acp]. Hexanoyl-[acp] + Malonyl-[acyl-carrier protein] <=> 3-Oxooctanoyl-[acp] + CO2 + Acyl-carrier protein (R04957, EC 2.3.1.179). Catalysed by 3-oxoacyl-[acyl-carrier-protein] synthase II: LK06_008850, LK06_012815, LK06_031610, LK06_031625.
  3-Oxooctanoyl-[acp] => (3R)-3-Hydroxyoctanoyl-[acyl-carrier protein]. (3R)-3-Hydroxyoctanoyl-[acyl-carrier protein] + NADP+ <=> 3-Oxooctanoyl-[acp] + NADPH + H+ (R04536, EC 1.1.1.100). Catalysed by 3-oxoacyl-[acyl-carrier protein] reductase: LK06_003150, LK06_005970, LK06_006125, LK06_007000, LK06_012790, LK06_014830, LK06_024935, LK06_027570.
  (3R)-3-Hydroxyoctanoyl-[acyl-carrier protein] => trans-Oct-2-enoyl-[acp]. (3R)-3-Hydroxyoctanoyl-[acyl-carrier protein] <=> trans-Oct-2-enoyl-[acp] + H2O (R04537, EC 4.2.1.59). Catalysed by 3-hydroxyacyl-[acyl-carrier-protein] dehydratase: LK06_012800.
  Octanoyl-[acp] + Malonyl-[acyl-carrier protein] => 3-Oxodecanoyl-[acp]. Octanoyl-[acp] + Malonyl-[acyl-carrier protein] <=> 3-Oxodecanoyl-[acp] + CO2 + Acyl-carrier protein (R04960, EC 2.3.1.179). Catalysed by 3-oxoacyl-[acyl-carrier-protein] synthase II: LK06_008850, LK06_012815, LK06_031610, LK06_031625.
  3-Oxodecanoyl-[acp] => (3R)-3-Hydroxydecanoyl-[acyl-carrier protein]. (3R)-3-Hydroxydecanoyl-[acyl-carrier protein] + NADP+ <=> 3-Oxodecanoyl-[acp] + NADPH (R04534, EC 1.1.1.100). Catalysed by 3-oxoacyl-[acyl-carrier protein] reductase: LK06_003150, LK06_005970, LK06_006125, LK06_007000, LK06_012790, LK06_014830, LK06_024935, LK06_027570.
  (3R)-3-Hydroxydecanoyl-[acyl-carrier protein] => trans-Dec-2-enoyl-[acp]. (3R)-3-Hydroxydecanoyl-[acyl-carrier protein] <=> trans-Dec-2-enoyl-[acp] + H2O (R04535, EC 4.2.1.59). Catalysed by 3-hydroxyacyl-[acyl-carrier-protein] dehydratase: LK06_012800.
  Decanoyl-[acp] + Malonyl-[acyl-carrier protein] => 3-Oxododecanoyl-[acp]. Decanoyl-[acp] + Malonyl-[acyl-carrier protein] <=> 3-Oxododecanoyl-[acp] + CO2 + Acyl-carrier protein (R04963, EC 2.3.1.179). Catalysed by 3-oxoacyl-[acyl-carrier-protein] synthase II: LK06_008850, LK06_012815, LK06_031610, LK06_031625.
  3-Oxododecanoyl-[acp] => (3R)-3-Hydroxydodecanoyl-[acyl-carrier protein]. (3R)-3-Hydroxydodecanoyl-[acyl-carrier protein] + NADP+ <=> 3-Oxododecanoyl-[acp] + NADPH + H+ (R04964, EC 1.1.1.100). Catalysed by 3-oxoacyl-[acyl-carrier protein] reductase: LK06_003150, LK06_005970, LK06_006125, LK06_007000, LK06_012790, LK06_014830, LK06_024935, LK06_027570.
  (3R)-3-Hydroxydodecanoyl-[acyl-carrier protein] => trans-Dodec-2-enoyl-[acp]. (3R)-3-Hydroxydodecanoyl-[acyl-carrier protein] <=> trans-Dodec-2-enoyl-[acp] + H2O (R04965, EC 4.2.1.59). Catalysed by 3-hydroxyacyl-[acyl-carrier-protein] dehydratase: LK06_012800.
  Dodecanoyl-[acyl-carrier protein] + Malonyl-[acyl-carrier protein] => 3-Oxotetradecanoyl-[acp]. Dodecanoyl-[acyl-carrier protein] + Malonyl-[acyl-carrier protein] <=> 3-Oxotetradecanoyl-[acp] + CO2 + Acyl-carrier protein (R04726, EC 2.3.1.179). Catalysed by 3-oxoacyl-[acyl-carrier-protein] synthase II: LK06_008850, LK06_012815, LK06_031610, LK06_031625.
  3-Oxotetradecanoyl-[acp] => (3R)-3-Hydroxytetradecanoyl-[acyl-carrier protein]. (3R)-3-Hydroxytetradecanoyl-[acyl-carrier protein] + NADP+ <=> 3-Oxotetradecanoyl-[acp] + NADPH + H+ (R04566, EC 1.1.1.100). Catalysed by 3-oxoacyl-[acyl-carrier protein] reductase: LK06_003150, LK06_005970, LK06_006125, LK06_007000, LK06_012790, LK06_014830, LK06_024935, LK06_027570.
  (3R)-3-Hydroxytetradecanoyl-[acyl-carrier protein] => trans-Tetradec-2-enoyl-[acp]. (3R)-3-Hydroxytetradecanoyl-[acyl-carrier protein] <=> trans-Tetradec-2-enoyl-[acp] + H2O (R04568, EC 4.2.1.59). Catalysed by 3-hydroxyacyl-[acyl-carrier-protein] dehydratase: LK06_012800.
  Tetradecanoyl-[acp] + Malonyl-[acyl-carrier protein] => 3-Oxohexadecanoyl-[acp]. Tetradecanoyl-[acp] + Malonyl-[acyl-carrier protein] <=> 3-Oxohexadecanoyl-[acp] + CO2 + Acyl-carrier protein (R04968, EC 2.3.1.179). Catalysed by 3-oxoacyl-[acyl-carrier-protein] synthase II: LK06_008850, LK06_012815, LK06_031610, LK06_031625.
  3-Oxohexadecanoyl-[acp] => (3R)-3-Hydroxypalmitoyl-[acyl-carrier protein]. (3R)-3-Hydroxypalmitoyl-[acyl-carrier protein] + NADP+ <=> 3-Oxohexadecanoyl-[acp] + NADPH + H+ (R04543, EC 1.1.1.100). Catalysed by 3-oxoacyl-[acyl-carrier protein] reductase: LK06_003150, LK06_005970, LK06_006125, LK06_007000, LK06_012790, LK06_014830, LK06_024935, LK06_027570.
  (3R)-3-Hydroxypalmitoyl-[acyl-carrier protein] => trans-Hexadec-2-enoyl-[acp]. (3R)-3-Hydroxypalmitoyl-[acyl-carrier protein] <=> trans-Hexadec-2-enoyl-[acp] + H2O (R04544, EC 4.2.1.59). Catalysed by 3-hydroxyacyl-[acyl-carrier-protein] dehydratase: LK06_012800.
  (6Z,9Z,12Z,15Z,18Z,21Z)-Tetracosahexaenoyl-CoA => (2E,6Z,9Z,12Z,15Z,18Z,21Z)-Tetracosaheptaenoyl-CoA. (6Z,9Z,12Z,15Z,18Z,21Z)-Tetracosahexaenoyl-CoA + Oxygen <=> (2E,6Z,9Z,12Z,15Z,18Z,21Z)-Tetracosaheptaenoyl-CoA + Hydrogen peroxide (R07934, EC 1.3.3.6). Catalysed by acyl-CoA oxidase: LK06_031425.
  (6Z,9Z,12Z,15Z,18Z)-Tetracosapentaenoyl-CoA => (2E,6Z,9Z,12Z,15Z,18Z)-Tetracosahexaenoyl-CoA. (6Z,9Z,12Z,15Z,18Z)-Tetracosapentaenoyl-CoA + Oxygen <=> (2E,6Z,9Z,12Z,15Z,18Z)-Tetracosahexaenoyl-CoA + Hydrogen peroxide (R07950, EC 1.3.3.6). Catalysed by acyl-CoA oxidase: LK06_031425.
  Hexadecanoic acid => Palmitoyl-CoA. ATP + Hexadecanoic acid + CoA <=> AMP + Palmitoyl-CoA + Diphosphate (R01280, EC 6.2.1.3). Catalysed by long-chain-fatty-acid---CoA ligase: LK06_000095, LK06_005290, LK06_007535, LK06_009505, LK06_013000, LK06_025590, LK06_028085, LK06_030410, LK06_030800.
  Hexadecanoyl-[acp] => 3-Oxostearoyl-[acp]. Hexadecanoyl-[acp] + Malonyl-[acyl-carrier protein] <=> 3-Oxostearoyl-[acp] + Acyl-carrier protein + CO2 (R07762, EC 2.3.1.179). Catalysed by 3-oxoacyl-[acyl-carrier-protein] synthase II: LK06_008850, LK06_012815, LK06_031610, LK06_031625.
  3-Oxostearoyl-[acp] => (3R)-3-Hydroxyoctadecanoyl-[acyl-carrier protein]. 3-Oxostearoyl-[acp] + NADPH + H+ <=> (3R)-3-Hydroxyoctadecanoyl-[acyl-carrier protein] + NADP+ (R07763, EC 1.1.1.100). Catalysed by 3-oxoacyl-[acyl-carrier protein] reductase: LK06_003150, LK06_005970, LK06_006125, LK06_007000, LK06_012790, LK06_014830, LK06_024935, LK06_027570.
  (3R)-3-Hydroxyoctadecanoyl-[acyl-carrier protein] => (2E)-Octadecenoyl-[acp]. (3R)-3-Hydroxyoctadecanoyl-[acyl-carrier protein] <=> (2E)-Octadecenoyl-[acp] + H2O (R07764, EC 2.3.1.-, 4.2.1.-). Catalysed by 3-hydroxyacyl-[acyl-carrier-protein] dehydratase: LK06_012800.
  Links Octadecanoyl-[acyl-carrier protein] and Oleoyl-[acyl-carrier protein]. Octadecanoyl-[acyl-carrier protein] + 2 Reduced ferredoxin + Oxygen + 2 H+ <=> Oleoyl-[acyl-carrier protein] + 2 Oxidized ferredoxin + 2 H2O (R03370, EC 1.14.19.2). Catalysed by acyl-[acyl-carrier protein] desaturase: LK06_028440.
  Links Stearoyl-CoA and Oleoyl-CoA. Stearoyl-CoA + 2 Ferrocytochrome b5 + Oxygen + 2 H+ <=> Oleoyl-CoA + 2 Ferricytochrome b5 + 2 H2O (R02222, EC 1.14.19.1). Catalysed by stearoyl-CoA desaturase (Delta-9 desaturase): LK06_019730.

[Modules complete in this genome]
  beta-Oxidation, acyl-CoA synthesis (M00086)
  beta-Oxidation (M00087)
